One subsystem of Path2Models BMID000000140584, a genome-scale metabolic model of Clostridium botulinum BKT015925: 26 reactions and 172 genes.
The model assigns no subsystems; reactions are grouped by the KEGG pathway of their KEGG reaction, so a group may be only a fragment of its pathway. Arrows are two-way because the pipeline did not curate directions.

1. ATP:L-aspartate 4-phosphotransferase, EC 2.7.2.4
   ATP + L-aspartate(1-) <-> 4-phosphonato-L-aspartic acid(2-) + ADP  (intracellular)
   Genes: CbC4_1436 or CbC4_1936 or MetaCyc_GHKW_1468_MONOMER or MetaCyc_GHKW_1969_MONOMER

2. L-Aspartate-4-semialdehyde:NADP+ oxidoreductase (phosphorylating), EC 1.2.1.11
   H(+) + 4-phosphonato-L-aspartic acid(2-) + NADPH <-> L-aspartate 4-semialdehyde + NADP(+) + phosphate  (intracellular)
   Genes: CbC4_0933 or MetaCyc_GHKW_959_MONOMER

3. L-Homoserine:NAD+ oxidoreductase, EC 1.1.1.3
   H(+) + NADH(2-) + L-aspartate 4-semialdehyde <-> L-homoserine zwitterion + NAD(+)  (intracellular)
   Genes: CbC4_0028

4. ATP:L-homoserine O-phosphotransferase, EC 2.7.1.39
   H(+) + O-phosphonato-L-homoserine(2-) + ADP <-> ATP + L-homoserine zwitterion  (intracellular)
   Genes: CbC4_2432 or MetaCyc_GHKW_2497_MONOMER

5. L-homoserine:NADP+ oxidoreductase, EC 1.1.1.3
   H(+) + L-aspartate 4-semialdehyde + NADPH <-> L-homoserine zwitterion + NADP(+)  (intracellular)
   Genes: CbC4_0028 or MetaCyc_GHKW_29_MONOMER

6. D-Glycerate:NADP+ 2-oxidoreductase, EC 1.1.1.79, 1.1.1.81, 1.1.1.92
   H(+) + 3-hydroxypyruvate + NADPH <-> D-glycerate + NADP(+)  (intracellular)
   Genes: MetaCyc_GHKW_2517_MONOMER

7. ATP:(R)-glycerate 3-phosphotransferase, EC 2.7.1.31
   H(+) + 3-phospho-D-glycerate + ADP <-> D-glycerate + ATP  (intracellular)
   Genes: CbC4_0111 or MetaCyc_GHKW_120_MONOMER

8. ATP:(R)-glycerate 2-phosphotransferase, EC 2.7.1.165, 2.7.1.31
   H(+) + 2-phospho-D-glycerate + ADP <-> D-glycerate + ATP  (intracellular)
   Genes: MetaCyc_GHKW_120_MONOMER

9. 3-Phospho-D-glycerate:NAD+ 2-oxidoreductase, EC 1.1.1.95
   H(+) + NADH(2-) + 3-phospho-hydroxypyruvate <-> 3-phospho-D-glycerate + NAD(+)  (intracellular)
   Genes: CbC4_2452 or MetaCyc_GHKW_2517_MONOMER

10. 2-Phospho-D-glycerate 2,3-phosphomutase, EC 5.4.2.1, 5.4.2.4
   3-phospho-D-glycerate <-> 2-phospho-D-glycerate  (intracellular)
   Genes: CbC4_0574 or CbC4_1392 or MetaCyc_GHKW_1420_MONOMER or MetaCyc_GHKW_1424_MONOMER or MetaCyc_GHKW_598_MONOMER

11. L-threonine:NAD+ oxidoreductase, EC 1.1.1.103
   2 H(+) + NADH(2-) + L-2-amino-3-oxobutanoate <-> L-threonine zwitterion + NAD(+)  (intracellular)

12. O-phospho-L-homoserine phosphate-lyase (adding water;L-threonine-forming), EC 4.2.3.1, 4.2.99.2
   O-phosphonato-L-homoserine(2-) + H2O <-> L-threonine zwitterion + phosphate  (intracellular)
   Genes: CbC4_0029 or MetaCyc_GHKW_30_MONOMER or MetaCyc_GHKW_30_MONOMER_100 or MetaCyc_GHKW_30_MONOMER_101 or MetaCyc_GHKW_30_MONOMER_102 or MetaCyc_GHKW_30_MONOMER_103 or MetaCyc_GHKW_30_MONOMER_104 or MetaCyc_GHKW_30_MONOMER_105 or MetaCyc_GHKW_30_MONOMER_106 or MetaCyc_GHKW_30_MONOMER_107 or MetaCyc_GHKW_30_MONOMER_108 or MetaCyc_GHKW_30_MONOMER_109 or MetaCyc_GHKW_30_MONOMER_110 or MetaCyc_GHKW_30_MONOMER_111 or MetaCyc_GHKW_30_MONOMER_112 or MetaCyc_GHKW_30_MONOMER_113 or MetaCyc_GHKW_30_MONOMER_114 or MetaCyc_GHKW_30_MONOMER_115 or MetaCyc_GHKW_30_MONOMER_116 or MetaCyc_GHKW_30_MONOMER_117 or MetaCyc_GHKW_30_MONOMER_118 or MetaCyc_GHKW_30_MONOMER_119 or MetaCyc_GHKW_30_MONOMER_120 or MetaCyc_GHKW_30_MONOMER_121 or MetaCyc_GHKW_30_MONOMER_122 or MetaCyc_GHKW_30_MONOMER_123 or MetaCyc_GHKW_30_MONOMER_124 or MetaCyc_GHKW_30_MONOMER_125 or MetaCyc_GHKW_30_MONOMER_126 or MetaCyc_GHKW_30_MONOMER_127 or MetaCyc_GHKW_30_MONOMER_128 or MetaCyc_GHKW_30_MONOMER_129 or MetaCyc_GHKW_30_MONOMER_130 or MetaCyc_GHKW_30_MONOMER_131 or MetaCyc_GHKW_30_MONOMER_132 or MetaCyc_GHKW_30_MONOMER_133 or MetaCyc_GHKW_30_MONOMER_134 or MetaCyc_GHKW_30_MONOMER_135 or MetaCyc_GHKW_30_MONOMER_136 or MetaCyc_GHKW_30_MONOMER_137 or MetaCyc_GHKW_30_MONOMER_138 or MetaCyc_GHKW_30_MONOMER_139 or MetaCyc_GHKW_30_MONOMER_140 or MetaCyc_GHKW_30_MONOMER_141 or MetaCyc_GHKW_30_MONOMER_142 or MetaCyc_GHKW_30_MONOMER_143 or MetaCyc_GHKW_30_MONOMER_144 or MetaCyc_GHKW_30_MONOMER_145 or MetaCyc_GHKW_30_MONOMER_146 or MetaCyc_GHKW_30_MONOMER_147 or MetaCyc_GHKW_30_MONOMER_148 or MetaCyc_GHKW_30_MONOMER_149 or MetaCyc_GHKW_30_MONOMER_150 or MetaCyc_GHKW_30_MONOMER_151 or MetaCyc_GHKW_30_MONOMER_152 or MetaCyc_GHKW_30_MONOMER_153 or MetaCyc_GHKW_30_MONOMER_154 or MetaCyc_GHKW_30_MONOMER_155 or MetaCyc_GHKW_30_MONOMER_156 or MetaCyc_GHKW_30_MONOMER_157 or MetaCyc_GHKW_30_MONOMER_158 or MetaCyc_GHKW_30_MONOMER_159 or MetaCyc_GHKW_30_MONOMER_160 or MetaCyc_GHKW_30_MONOMER_161 or MetaCyc_GHKW_30_MONOMER_162 or MetaCyc_GHKW_30_MONOMER_163 or MetaCyc_GHKW_30_MONOMER_164 or MetaCyc_GHKW_30_MONOMER_165 or MetaCyc_GHKW_30_MONOMER_166 or MetaCyc_GHKW_30_MONOMER_167 or MetaCyc_GHKW_30_MONOMER_168 or MetaCyc_GHKW_30_MONOMER_169 or MetaCyc_GHKW_30_MONOMER_170 or MetaCyc_GHKW_30_MONOMER_171 or MetaCyc_GHKW_30_MONOMER_172 or MetaCyc_GHKW_30_MONOMER_173 or MetaCyc_GHKW_30_MONOMER_174 or MetaCyc_GHKW_30_MONOMER_175 or MetaCyc_GHKW_30_MONOMER_176 or MetaCyc_GHKW_30_MONOMER_177 or MetaCyc_GHKW_30_MONOMER_178 or MetaCyc_GHKW_30_MONOMER_179 or MetaCyc_GHKW_30_MONOMER_180 or MetaCyc_GHKW_30_MONOMER_181 or MetaCyc_GHKW_30_MONOMER_182 or MetaCyc_GHKW_30_MONOMER_183 or MetaCyc_GHKW_30_MONOMER_184 or MetaCyc_GHKW_30_MONOMER_185 or MetaCyc_GHKW_30_MONOMER_186 or MetaCyc_GHKW_30_MONOMER_187 or MetaCyc_GHKW_30_MONOMER_188 or MetaCyc_GHKW_30_MONOMER_189 or MetaCyc_GHKW_30_MONOMER_190 or MetaCyc_GHKW_30_MONOMER_191 or MetaCyc_GHKW_30_MONOMER_192 or MetaCyc_GHKW_30_MONOMER_193 or MetaCyc_GHKW_30_MONOMER_194 or MetaCyc_GHKW_30_MONOMER_195 or MetaCyc_GHKW_30_MONOMER_196 or MetaCyc_GHKW_30_MONOMER_197 or MetaCyc_GHKW_30_MONOMER_198 or MetaCyc_GHKW_30_MONOMER_199 or MetaCyc_GHKW_30_MONOMER_200 or MetaCyc_GHKW_30_MONOMER_201 or MetaCyc_GHKW_30_MONOMER_202 or MetaCyc_GHKW_30_MONOMER_203 or MetaCyc_GHKW_30_MONOMER_204 or MetaCyc_GHKW_30_MONOMER_205 or MetaCyc_GHKW_30_MONOMER_206 or MetaCyc_GHKW_30_MONOMER_207 or MetaCyc_GHKW_30_MONOMER_208 or MetaCyc_GHKW_30_MONOMER_209 or MetaCyc_GHKW_30_MONOMER_210 or MetaCyc_GHKW_30_MONOMER_211 or MetaCyc_GHKW_30_MONOMER_212 or MetaCyc_GHKW_30_MONOMER_213 or MetaCyc_GHKW_30_MONOMER_214 or MetaCyc_GHKW_30_MONOMER_215 or MetaCyc_GHKW_30_MONOMER_216 or MetaCyc_GHKW_30_MONOMER_217 or MetaCyc_GHKW_30_MONOMER_218 or MetaCyc_GHKW_30_MONOMER_219 or MetaCyc_GHKW_30_MONOMER_220 or MetaCyc_GHKW_30_MONOMER_221 or MetaCyc_GHKW_30_MONOMER_222 or MetaCyc_GHKW_30_MONOMER_223 or MetaCyc_GHKW_30_MONOMER_224 or MetaCyc_GHKW_30_MONOMER_225 or MetaCyc_GHKW_30_MONOMER_226 or MetaCyc_GHKW_30_MONOMER_227 or MetaCyc_GHKW_30_MONOMER_228 or MetaCyc_GHKW_30_MONOMER_229 or MetaCyc_GHKW_30_MONOMER_230 or MetaCyc_GHKW_30_MONOMER_231 or MetaCyc_GHKW_30_MONOMER_232 or MetaCyc_GHKW_30_MONOMER_233 or MetaCyc_GHKW_30_MONOMER_234 or MetaCyc_GHKW_30_MONOMER_235 or MetaCyc_GHKW_30_MONOMER_236

13. CDP-diacylglycerol:L-serine 3-phosphatidyltransferase, EC 2.7.8.8
   H(+) + CMP + 3-sn-phosphatidyl-L-serine <-> a CDP-diacylglycerol + L-serine  (intracellular)
   Genes: CbC4_0546 or MetaCyc_GHKW_570_MONOMER

14. 5,10-Methylenetetrahydrofolate:glycine hydroxymethyltransferase, EC 2.1.2.1
   (6R)-5,10-methylenetetrahydrofolate + H2O + glycine <-> L-serine + (6S)-5,6,7,8-tetrahydrofolate  (intracellular)
   Genes: CbC4_1074 or MetaCyc_GHKW_1106_MONOMER

15. L-serine ammonia-lyase, EC 4.2.1.13, 4.3.1.15, 4.3.1.17, 4.3.1.19
   NH4(+) + pyruvate <-> L-serine  (intracellular)
   Genes: CbC4_0404 or CbC4_0405 or MetaCyc_GHKW_427_MONOMER or MetaCyc_GHKW_428_MONOMER

16. L-Serine:glyoxylate aminotransferase, EC 2.6.1.45
   L-serine + glyoxylate <-> glycine + 3-hydroxypyruvate  (intracellular)
   Genes: CbC4_1074 or MetaCyc_GHKW_2518_MONOMER

17. sarcosine:oxygen oxidoreductase (demethylating), EC 1.5.3.1
   H2O + sarcosine + dioxygen <-> hydrogen peroxide + glycine + formaldehyde  (intracellular)
   Genes: MetaCyc_GHKW_2288_MONOMER

18. L-Serine:pyruvate aminotransferase, EC 2.6.1.51
   pyruvate + L-serine <-> L-alanine zwitterion + 3-hydroxypyruvate  (intracellular)
   Genes: MetaCyc_GHKW_2571_MONOMER

19. L-serine hydro-lyase (adding homocysteine; L-cystathionine-forming), EC 4.2.1.22
   H2O + L-cystathionine dizwitterion <-> homocysteine zwitterion + L-serine  (intracellular)
   Genes: MetaCyc_GHKW_351_MONOMER

20. Trimethylaminoacetate:L-homosysteine S-methyltransferase, EC 2.1.1.5
   homocysteine zwitterion + betaine <-> N,N-dimethylglycine zwitterion + L-methionine zwitterion  (intracellular)
   Genes: CbC4_1990

21. O-phospho-L-serine phosphohydrolase, EC 3.1.3.2, 3.1.3.26, 3.1.3.3, 3.1.3.8
   H2O + O-phospho-L-serine <-> L-serine + phosphate  (intracellular)

22. S-aminomethyldihydrolipoylprotein:(6S)-tetrahydrofolate aminomethyltransferase (ammonia-forming), EC 2.1.2.10
   NH4(+) + dihydrolipoylprotein + (6R)-5,10-methylenetetrahydrofolate <-> (6S)-5,6,7,8-tetrahydrofolate + S(8)-aminomethyldihydrolipoylprotein  (intracellular)
   Genes: CbC4_1074

23. L-2,4-diaminobutanoate carboxy-lyase, EC 4.1.1.86
   H(+) + L-2,4-diazaniumylbutyrate <-> CO(2) + propane-1,3-diamine  (intracellular)
   Genes: MetaCyc_GHKW_507_MONOMER

24. 3-Phosphoserine:2-oxoglutarate aminotransferase, EC 2.6.1.52
   2-oxoglutarate + O-phospho-L-serine <-> 3-phospho-hydroxypyruvate + L-glutamate  (intracellular)

25. L-cystathionine cysteine-lyase (deaminating; 2-oxobutanoate-forming), EC 4.4.1.1
   H2O + L-cystathionine dizwitterion <-> NH4(+) + 2-oxobutanoate + L-cysteine zwitterion  (intracellular)
   Genes: MetaCyc_GHKW_351_MONOMER

26. aminoacetone:oxygen oxidoreductase(deaminating), EC 1.4.3.21, 1.4.3.4
   NH4(+) + hydrogen peroxide + methylglyoxal <-> ammonioacetone + H2O + dioxygen  (intracellular)

Subsystem: Glycine, serine and threonine metabolism